One subsystem of Path2Models BMID000000142400, a genome-scale metabolic model of Enterococcus casseliflavus EC20: 18 reactions and 19 genes.
The model assigns no subsystems; reactions are grouped by the KEGG pathway of their KEGG reaction, so a group may be only a fragment of its pathway. Arrows are two-way because the pipeline did not curate directions.

1. ATP:L-aspartate 4-phosphotransferase, EC 2.7.2.4
   ATP + L-aspartate(1-) <-> 4-phosphonato-L-aspartic acid(2-) + ADP  (intracellular)
   Genes: ECBG_00017

2. L-Aspartate-4-semialdehyde:NADP+ oxidoreductase (phosphorylating), EC 1.2.1.11
   H(+) + 4-phosphonato-L-aspartic acid(2-) + NADPH <-> L-aspartate 4-semialdehyde + NADP(+) + phosphate  (intracellular)
   Genes: ECBG_02547

3. L-Homoserine:NAD+ oxidoreductase, EC 1.1.1.3
   H(+) + NADH(2-) + L-aspartate 4-semialdehyde <-> L-homoserine zwitterion + NAD(+)  (intracellular)
   Genes: ECBG_00705

4. L-homoserine:NADP+ oxidoreductase, EC 1.1.1.3
   H(+) + L-aspartate 4-semialdehyde + NADPH <-> L-homoserine zwitterion + NADP(+)  (intracellular)
   Genes: ECBG_00705

5. Succinyl-CoA:L-homoserine O-succinyltransferase, EC 2.3.1.46
   CoA + O-succinyl-L-homoserinate(1-) <-> L-homoserine zwitterion + succinyl-CoA(5-)  (intracellular)
   Genes: ECBG_00407

6. 3-Mercaptolactate:NAD+ oxidoreductase, EC 1.1.1.27
   H(+) + NADH(2-) + 3-mercaptopyruvate <-> NAD(+) + 3-Mercaptolactate  (intracellular)
   Genes: ECBG_00130 or ECBG_03156

7. Methylthioadenosine methylthioribohydrolase, EC 3.2.2.16, 3.2.2.9
   adenine + 5-S-methyl-5-thio-alpha-D-ribofuranose <-> 5'-S-methyl-5'-thioadenosine + H2O  (intracellular)
   Genes: ECBG_02332

8. L-cystathionine L-homocysteine-lyase (deaminating; pyruvate-forming), EC 4.4.1.8
   H2O + L-cystathionine dizwitterion <-> homocysteine zwitterion + NH4(+) + pyruvate  (intracellular)
   Genes: ECBG_00408 or ECBG_00810 or ECBG_01774

9. S-(5-deoxy-D-ribos-5-yl)-L-homocysteine homocysteine-lyase [(4S)-4,5-dihydroxypentan-2,3-dione-forming], EC 4.4.1.21
   homocysteine zwitterion + (S)-4,5-dihydroxypentane-2,3-dione <-> S-(5-deoxy-D-ribos-5-yl)-L-homocysteine zwitterion  (intracellular)
   Genes: ECBG_00812

10. S-Adenosyl-L-homocysteine homocysteinylribohydrolase, EC 3.2.2.9
   adenine + S-(5-deoxy-D-ribos-5-yl)-L-homocysteine zwitterion <-> S-adenosyl-L-homocysteine + H2O  (intracellular)
   Genes: ECBG_02332

11. S-Adenosyl-L-methionine:DNA (cytosine-5-)-methyltransferase, EC 2.1.1.37
   H(+) + a DNA 5-methylcytosine + S-adenosyl-L-homocysteine <-> DNA-Cytosines + S-adenosyl-L-methionine  (intracellular)
   Genes: ECBG_03020 or ECBG_03021

12. ATP:L-methionine S-adenosyltransferase, EC 2.5.1.6
   H2O + ATP + L-methionine zwitterion <-> diphosphate(3-) + S-adenosyl-L-methionine + phosphate  (intracellular)
   Genes: ECBG_02256

13. O-acetyl-L-homoserine:hydrogen sulfide S-(3-amino-3-carboxypropyl)transferase, EC 2.5.1.49, 4.2.99.10, 4.2.99.8
   O-acetyl-L-homoserine zwitterion + hydrogen sulfide <-> homocysteine zwitterion + acetate  (intracellular)
   Genes: ECBG_02162

14. O3-acetyl-L-serine:hydrogen-sulfide 2-amino-2-carboxyethyltransferase, EC 2.5.1.47, 2.5.1.49, 2.5.1.65, 4.2.99.8
   acetate + L-cysteine zwitterion <-> O-acetyl-L-serine zwitterion + hydrogen sulfide  (intracellular)
   Genes: ECBG_00809 or ECBG_01033

15. L-Cysteine hydrogen-sulfide-lyase (deaminating; pyruvate-forming), EC 4.1.99.1, 4.4.1.1, 4.4.1.8
   H2O + L-cysteine zwitterion <-> H(+) + NH4(+) + pyruvate + hydrogen sulfide  (intracellular)
   Genes: ECBG_00408 or ECBG_00810 or ECBG_01774

16. L-Cystine L-Cysteine-lyase (deaminating), EC 4.4.1.1, 4.4.1.8
   H2O + L-cystine zwitterion <-> NH4(+) + pyruvate + 3-disulfanyl-L-alanine zwitterion  (intracellular)
   Genes: ECBG_00408 or ECBG_00810 or ECBG_01774

17. O-acetyl-L-homoserine acetate-lyase (L-homocysteine forming), EC 2.5.1.49
   H(+) + thioredoxin + trioxidosulfanidosulfate(1-) + O-acetyl-L-homoserine zwitterion <-> homocysteine zwitterion + thioredoxin disulfide + acetate + HSO(3)(-)  (intracellular)
   Genes: ECBG_02162

18. L-Serine hydro-lyase, EC 4.3.1.17
   2-aminoacrylic acid + H2O <-> L-serine  (intracellular)
   Genes: ECBG_02035 or ECBG_02036

Subsystem: Cysteine and methionine metabolism